Pathway: Arginine and proline metabolism - Burkholderia mallei 2002734299
KEGG pathway bmab00330
Organism: Burkholderia mallei 2002734299 (Prokaryotes > Bacteria > Betaproteobacteria > Burkholderia)
Projected from a reference pathway through KEGG orthologs, so not all of it need apply to this organism.
Class: Metabolism > Amino acid metabolism

[Arginine succinyltransferase pathway, arginine => glutamate (module M00879, complete in this genome)]
Step 1: L-Arginine => N2-Succinyl-L-arginine. Succinyl-CoA + L-Arginine <=> CoA + N2-Succinyl-L-arginine (R00832, EC 2.3.1.109). Catalysed by arginine N-succinyltransferase: aruF (BM45_1018), astA (BM45_1019).
Step 2: N2-Succinyl-L-arginine => N2-Succinyl-L-ornithine. N2-Succinyl-L-arginine + 2 H2O <=> N2-Succinyl-L-ornithine + CO2 + 2 Ammonia (R04189, EC 3.5.3.23). Catalysed by succinylarginine dihydrolase: astB (BM45_1021).
Step 3: N2-Succinyl-L-ornithine => N-Succinyl-L-glutamate 5-semialdehyde. N2-Succinyl-L-ornithine + 2-Oxoglutarate <=> N-Succinyl-L-glutamate 5-semialdehyde + L-Glutamate (R04217, EC 2.6.1.81). Catalysed by succinylornithine aminotransferase: astC (BM45_1017).
Step 4: N-Succinyl-L-glutamate 5-semialdehyde => N-Succinyl-L-glutamate. N-Succinyl-L-glutamate 5-semialdehyde + NAD+ + H2O <=> N-Succinyl-L-glutamate + NADH + H+ (R05049, EC 1.2.1.71). Catalysed by succinylglutamic semialdehyde dehydrogenase: astD (BM45_1020).
Step 5: N-Succinyl-L-glutamate => L-Glutamate. N-Succinyl-L-glutamate + H2O <=> L-Glutamate + Succinate (R00411, EC 3.5.1.96). Catalysed by succinylglutamate desuccinylase: astE (BM45_1022).

[Proline biosynthesis, glutamate => proline (module M00015, complete in this genome)]
Step 1: L-Glutamate => L-Glutamyl 5-phosphate. ATP + L-Glutamate <=> ADP + L-Glutamyl 5-phosphate (R00239, EC 2.7.2.11). Catalysed by glutamate 5-kinase: proB (BM45_2683).
Step 2: L-Glutamyl 5-phosphate => L-Glutamate 5-semialdehyde. L-Glutamate 5-semialdehyde + Orthophosphate + NADP+ <=> L-Glutamyl 5-phosphate + NADPH + H+ (R03313, EC 1.2.1.41). Catalysed by glutamate-5-semialdehyde dehydrogenase: proA (BM45_2610).
Step 3: L-Glutamate 5-semialdehyde <=> (S)-1-Pyrroline-5-carboxylate. L-Glutamate 5-semialdehyde <=> (S)-1-Pyrroline-5-carboxylate + H2O (R03314). Non-enzymatic.
Step 4: (S)-1-Pyrroline-5-carboxylate <=> L-Proline. L-Proline + NADP+ <=> (S)-1-Pyrroline-5-carboxylate + NADPH + H+ (R01251, EC 1.5.1.2). Catalysed by pyrroline-5-carboxylate reductase: proC (BM45_2577).

[Proline degradation, proline => glutamate (module M00970, complete in this genome)]
Step 1: L-Proline => (S)-1-Pyrroline-5-carboxylate. L-Proline + Quinone <=> (S)-1-Pyrroline-5-carboxylate + Hydroquinone (R01253, EC 1.5.5.2). Catalysed by RHH-type transcriptional regulator, proline utilization regulon repressor / proline dehydrogenase / delta 1-pyrroline-5-carboxylate dehydrogenase: BM45_2939.
Step 2: (S)-1-Pyrroline-5-carboxylate <=> L-Glutamate 5-semialdehyde. L-Glutamate 5-semialdehyde <=> (S)-1-Pyrroline-5-carboxylate + H2O (R03314). Non-enzymatic.
Step 3: L-Glutamate 5-semialdehyde => L-Glutamate. L-Glutamate 5-semialdehyde + NADP+ + H2O <=> L-Glutamate + NADPH + H+ (R13148, EC 1.2.1.88). Catalysed by RHH-type transcriptional regulator, proline utilization regulon repressor / proline dehydrogenase / delta 1-pyrroline-5-carboxylate dehydrogenase: BM45_2939.

[Polyamine biosynthesis, arginine => agmatine => putrescine => spermidine (module M00133, partly present)]
Step 1: L-Arginine => Agmatine. L-Arginine <=> Agmatine + CO2 (R00566, EC 4.1.1.19). Catalysed by arginine decarboxylase: BM45_1125.
Step 2: Agmatine => Putrescine. Reaction R01157. No gene is listed for this step.
Step 3: New starting compound: S-Adenosyl-L-methionine => S-Adenosylmethioninamine. Reaction R00178. No gene is listed for this step.
Step 4: S-Adenosylmethioninamine + Putrescine => Spermidine. S-Adenosylmethioninamine + Putrescine <=> 5'-Methylthioadenosine + Spermidine (R01920, EC 2.5.1.16). Catalysed by spermidine synthase: BM45_2633.

[Further reactions]
- N4-Acetylaminobutanal => 4-Acetamidobutanoate. N4-Acetylaminobutanal + NAD+ + H2O <=> 4-Acetamidobutanoate + NADH + H+ (R05050, EC 1.2.1.3). Catalysed by aldehyde dehydrogenase (NAD+): BM45_1142, BM45_1591.
- gamma-L-Glutamylputrescine => gamma-Glutamyl-gamma-aminobutyraldehyde. gamma-L-Glutamylputrescine + H2O + Oxygen <=> gamma-Glutamyl-gamma-aminobutyraldehyde + Ammonia + Hydrogen peroxide (R07415, EC 1.4.3.-). Catalysed by gamma-glutamylputrescine oxidase: BM45_3200.
- (S)-1-Pyrroline-5-carboxylate <=> L-Proline. L-Proline + NAD+ <=> (S)-1-Pyrroline-5-carboxylate + NADH + H+ (R01248, EC 1.5.1.2). Catalysed by pyrroline-5-carboxylate reductase: proC.
- 4-Guanidinobutanamide => 4-Guanidinobutanoate. 4-Guanidinobutanamide + H2O <=> 4-Guanidinobutanoate + Ammonia (R03180, EC 3.5.1.4). Catalysed by amidase: BM45_3287, BM45_4484, BM45_2194, BM45_3064.
- 4-Guanidinobutanoate <=> 4-Aminobutanoate. 4-Guanidinobutanoate + H2O <=> 4-Aminobutanoate + Urea (R01990, EC 3.5.3.7). Catalysed by guanidinobutyrase: speB (BM45_3953).
- N-Carbamoylputrescine => Putrescine. N-Carbamoylputrescine + H2O <=> Putrescine + CO2 + Ammonia (R01152, EC 3.5.1.53). Catalysed by N-carbamoylputrescine amidase: aguB (BM45_455).
- 4-Aminobutyraldehyde => 4-Aminobutanoate. 4-Aminobutyraldehyde + NADP+ + H2O <=> 4-Aminobutanoate + NADPH + H+ (R01986, EC 1.2.1.3). Catalysed by aldehyde dehydrogenase (NAD+): BM45_1142, BM45_1591.
- 4-Aminobutyraldehyde => 4-Aminobutanoate. 4-Aminobutyraldehyde + NAD+ + H2O <=> 4-Aminobutanoate + NADH + H+ (R02549, EC 1.2.1.19, 1.2.1.3). Catalysed by aldehyde dehydrogenase (NAD+): BM45_1142, BM45_1591; aminobutyraldehyde dehydrogenase: BM45_3819.
- Putrescine => 4-Aminobutyraldehyde. Putrescine + Pyruvate <=> 4-Aminobutyraldehyde + L-Alanine (R08714, EC 2.6.1.113). Catalysed by putrescine---pyruvate transaminase: BM45_3818.
- Carboxyspermidine => Spermidine. Carboxyspermidine <=> Spermidine + CO2 (R09081, EC 4.1.1.96). Catalysed by carboxynorspermidine decarboxylase: BM45_3219.
- Creatinine => N-Methylhydantoin. Creatinine + H2O <=> N-Methylhydantoin + Ammonia (R02922, EC 3.5.4.21). Catalysed by cytosine/creatinine deaminase: BM45_4920.
- L-Glutamate 5-semialdehyde => L-Glutamate. L-Glutamate 5-semialdehyde + NAD+ + H2O <=> L-Glutamate + NADH + H+ (R00245, EC 1.2.1.88). Catalysed by RHH-type transcriptional regulator, proline utilization regulon repressor / proline dehydrogenase / delta 1-pyrroline-5-carboxylate dehydrogenase: BM45_2939.
- (S)-1-Pyrroline-5-carboxylate => L-Glutamate. (S)-1-Pyrroline-5-carboxylate + NAD+ + 2 H2O <=> L-Glutamate + NADH + H+ (R00707, EC 1.2.1.88). Catalysed by RHH-type transcriptional regulator, proline utilization regulon repressor / proline dehydrogenase / delta 1-pyrroline-5-carboxylate dehydrogenase: BM45_2939.
- L-1-Pyrroline-3-hydroxy-5-carboxylate => Hydroxyproline. Hydroxyproline + NAD+ <=> L-1-Pyrroline-3-hydroxy-5-carboxylate + NADH + H+ (R03291, EC 1.5.1.2). Catalysed by pyrroline-5-carboxylate reductase: proC.
- L-1-Pyrroline-3-hydroxy-5-carboxylate => Hydroxyproline. Hydroxyproline + NADP+ <=> L-1-Pyrroline-3-hydroxy-5-carboxylate + NADPH + H+ (R03293, EC 1.5.1.2). Catalysed by pyrroline-5-carboxylate reductase: proC.
- L-4-Hydroxyglutamate semialdehyde => L-erythro-4-Hydroxyglutamate. L-erythro-4-Hydroxyglutamate + NADH + H+ <=> L-4-Hydroxyglutamate semialdehyde + NAD+ + H2O (R05051, EC 1.2.1.88). Catalysed by RHH-type transcriptional regulator, proline utilization regulon repressor / proline dehydrogenase / delta 1-pyrroline-5-carboxylate dehydrogenase: BM45_2939.
- L-erythro-4-Hydroxyglutamate => (4R)-4-Hydroxy-2-oxoglutarate. D-Aspartate + (4R)-4-Hydroxy-2-oxoglutarate <=> Oxaloacetate + L-erythro-4-Hydroxyglutamate (R05053, EC 2.6.1.21). Catalysed by D-alanine transaminase: BM45_2751.
- L-1-Pyrroline-3-hydroxy-5-carboxylate => L-erythro-4-Hydroxyglutamate. L-1-Pyrroline-3-hydroxy-5-carboxylate + NAD+ + 2 H2O <=> L-erythro-4-Hydroxyglutamate + NADH + H+ (R04444, EC 1.2.1.88). Catalysed by RHH-type transcriptional regulator, proline utilization regulon repressor / proline dehydrogenase / delta 1-pyrroline-5-carboxylate dehydrogenase: BM45_2939.
- L-1-Pyrroline-3-hydroxy-5-carboxylate => L-erythro-4-Hydroxyglutamate. L-1-Pyrroline-3-hydroxy-5-carboxylate + NADP+ + 2 H2O <=> L-erythro-4-Hydroxyglutamate + NADPH + H+ (R04445, EC 1.2.1.88). Catalysed by RHH-type transcriptional regulator, proline utilization regulon repressor / proline dehydrogenase / delta 1-pyrroline-5-carboxylate dehydrogenase: BM45_2939.
- 1-Pyrroline-2-carboxylate => L-Proline. L-Proline + NAD+ <=> 1-Pyrroline-2-carboxylate + NADH + H+ (R01246, EC 1.5.1.1). Catalysed by 1-piperideine-2-carboxylate/1-pyrroline-2-carboxylate reductase [NAD(P)H]: BM45_3318.
- 1-Pyrroline-2-carboxylate => L-Proline. L-Proline + NADP+ <=> 1-Pyrroline-2-carboxylate + NADPH + H+ (R01249, EC 1.5.1.1). Catalysed by 1-piperideine-2-carboxylate/1-pyrroline-2-carboxylate reductase [NAD(P)H]: BM45_3318.
- Peptide => L-Proline. Peptide + H2O <=> L-Proline + Peptide (R00135, EC 3.4.11.5). Catalysed by proline iminopeptidase: pip (BM45_4642).
- Carboxynorspermidine => Norspermidine. Carboxynorspermidine <=> Norspermidine + CO2 (R09082, EC 4.1.1.96). Catalysed by carboxynorspermidine decarboxylase: BM45_3219.

[Modules complete in this genome]
- Proline biosynthesis, glutamate => proline (M00015)
- Arginine succinyltransferase pathway, arginine => glutamate (M00879)
- Proline degradation, proline => glutamate (M00970)
